KBase model GCF_000177635.2: Nicotinate and nicotinamide metabolism
Organism: Desulfurispirillum indicum S5
9 reactions and 8 genes.
The model file names no subsystems; reactions are grouped by the subsystem or pathway that their identifiers have in BiGG, VMH, KEGG or MetaCyc, so a group may be only a fragment of its pathway.

reaction | equation | compartment | EC | gene rule | PMID
rxn00938_c0: Nicotinamide amidohydrolase | H2O + Nicotinamide → NH3 + Niacin | cytosol | 3.5.1.19, 3.5.1.4 | SELIN_RS12425 | -
rxn01265_c0: Nicotinate D-ribonucleotide:diphosphate phosphoribosyltransferase | PPi + Nicotinate ribonucleotide ⇌ PRPP + Niacin | cytosol | 2.4.2.11 | SELIN_RS12420 | -
rxn02402_c0: Nicotinate-nucleotide:pyrophosphate phosphoribosyltransferase (carboxylating) | H+ + PRPP + Quinolinate → CO2 + PPi + Nicotinate ribonucleotide | cytosol | 2.4.2.19 | SELIN_RS05450 | -
rxn02155_c0: ATP:nicotinamide-nucleotide adenylyltransferase | ATP + Nicotinate ribonucleotide ⇌ PPi + Deamido-NAD | cytosol | 2.7.7.1, 2.7.7.18 | SELIN_RS06055 | -
rxn00190_c0: Deamido-NAD+:L-glutamine amido-ligase (AMP-forming) | H2O + ATP + L-Glutamine + Deamido-NAD → NAD + PPi + AMP + L-Glutamate + 2 H+ | cytosol | 6.3.5.1 | SELIN_RS02060 | -
rxn00138_c0: deamido-NAD+:ammonia ligase (AMP-forming) | ATP + NH3 + Deamido-NAD → NAD + PPi + AMP + 2 H+ | cytosol | 6.3.1.5, 6.3.5.1 | SELIN_RS02060 | -
rxn00077_c0: ATP:NAD+ 2'-phosphotransferase | ATP + NAD ⇌ NADP + ADP + H+ | cytosol | 2.7.1.23 | SELIN_RS06555 | -
rxn00338_c0: L-aspartate:oxygen oxidoreductase | O2 + L-Aspartate → H2O2 + H+ + Iminoaspartate | cytosol | 1.4.3.16 | SELIN_RS03565 | -
rxn02988_c0: glycerone phosphate:iminosuccinate alkyltransferase (cyclizing) | Glycerone-phosphate + Iminoaspartate → 2 H2O + Phosphate + Quinolinate | cytosol | 2.5.1.72 | SELIN_RS01250 | -

Genes: SELIN_RS01250, SELIN_RS02060, SELIN_RS05450, SELIN_RS12425, SELIN_RS06055, SELIN_RS12420, SELIN_RS06555, SELIN_RS03565